Terpenoid backbone biosynthesis - Brachyspira hyodysenteriae JR80
KEGG pathway bhyj00900
Organism: Brachyspira hyodysenteriae JR80 (Prokaryotes > Bacteria > Spirochaetota > Brachyspira)
Genes are placed on KEGG's reference pathway by orthology. The organism may not use every step.
Only part of this genome's gene assignments is listed here.
Class: Metabolism > Metabolism of terpenoids and polyketides

C5 isoprenoid biosynthesis, non-mevalonate pathway (module M00096, partly present)
1. D-Glyceraldehyde 3-phosphate + Pyruvate <=> 1-Deoxy-D-xylulose 5-phosphate. Reaction R05636.
2. 1-Deoxy-D-xylulose 5-phosphate => 2-C-Methyl-D-erythritol 4-phosphate. 2-C-Methyl-D-erythritol 4-phosphate + NADP+ <=> 1-Deoxy-D-xylulose 5-phosphate + NADPH + H+ (R05688, EC 1.1.1.267). Catalysed by 1-deoxy-D-xylulose-5-phosphate reductoisomerase: dxr (JR80WH_000228).
3. 2-C-Methyl-D-erythritol 4-phosphate => 4-(Cytidine 5'-diphospho)-2-C-methyl-D-erythritol. Reaction R05633.
4. 4-(Cytidine 5'-diphospho)-2-C-methyl-D-erythritol => 2-Phospho-4-(cytidine 5'-diphospho)-2-C-methyl-D-erythritol. 4-(Cytidine 5'-diphospho)-2-C-methyl-D-erythritol + ATP <=> 2-Phospho-4-(cytidine 5'-diphospho)-2-C-methyl-D-erythritol + ADP (R05634, EC 2.7.1.148). Catalysed by 4-diphosphocytidyl-2-C-methyl-D-erythritol kinase: ispE (JR80WH_001990).
5. 2-Phospho-4-(cytidine 5'-diphospho)-2-C-methyl-D-erythritol => 2-C-Methyl-D-erythritol 2,4-cyclodiphosphate. 2-Phospho-4-(cytidine 5'-diphospho)-2-C-methyl-D-erythritol <=> 2-C-Methyl-D-erythritol 2,4-cyclodiphosphate + CMP (R05637, EC 4.6.1.12). Catalysed by 2-C-methyl-D-erythritol 2,4-cyclodiphosphate synthase: ispF (JR80WH_001059).
6. 2-C-Methyl-D-erythritol 2,4-cyclodiphosphate => 1-Hydroxy-2-methyl-2-butenyl 4-diphosphate. 2-C-Methyl-D-erythritol 2,4-cyclodiphosphate + 2 Reduced ferredoxin <=> 1-Hydroxy-2-methyl-2-butenyl 4-diphosphate + H2O + 2 Oxidized ferredoxin (R08689, EC 1.17.7.1). Catalysed by (E)-4-hydroxy-3-methylbut-2-enyl-diphosphate synthase: ispG (JR80WH_000922). Alternatively: 1-Hydroxy-2-methyl-2-butenyl 4-diphosphate + H2O + Oxidized flavodoxin <=> 2-C-Methyl-D-erythritol 2,4-cyclodiphosphate + Reduced flavodoxin (R10859, EC 1.17.7.3). Catalysed by (E)-4-hydroxy-3-methylbut-2-enyl-diphosphate synthase: ispG.
7. 1-Hydroxy-2-methyl-2-butenyl 4-diphosphate => Isopentenyl diphosphate. Reaction R05884.
8. Isopentenyl diphosphate <=> Dimethylallyl diphosphate. Reaction R01123.

Further reactions
  trans,trans-Farnesyl diphosphate => di-trans,poly-cis-Undecaprenyl diphosphate. trans,trans-Farnesyl diphosphate + 8 Isopentenyl diphosphate <=> di-trans,poly-cis-Undecaprenyl diphosphate + 8 Diphosphate (R06447, EC 2.5.1.31). Catalysed by undecaprenyl diphosphate synthase: JR80WH_002659.
